mergedModel (LewisLabUCSD/celegans_reconciliation): genome-scale metabolic model of Caenorhabditis elegans
File mergedModel.mat in the GitHub repository LewisLabUCSD/celegans_reconciliation.
Celegans_axenic + iCEL1273_2

The model has 3267 reactions, 2353 metabolites and 1536 genes. Metabolites by compartment: cytosol 1261, mitochondrion 580, extracellular space 264, nucleus 248.

Subsystems (reactions, genes):
- Transport: 300, 13
- Exchange with the environment: 191, 1
- fatty acid degradation: 135, 51
- Transport Extracellular: 109, 73
- Transport, Mitochondrial: 108, 23
- Exchange: 91, 27
- purine metabolism: 81, 67
- inositol phosphate metabolism: 71, 31
- fatty acid biosynthesis: 68, 16
- Carnitine shuttle: 58, 10
- pyrimidine metabolism: 52, 26
- val,leu,ile degradation: 52, 36
- N-glycan biosynthesis: 47, 32
- glycerophospholipid metabolism: 45, 45
- Transport Nuclear: 45, 0
- Aminoacyl-tRNA biosynthesis: 41, 35
- Fatty acid Elongation, fatty acid degradation: 38, 17
- Terpenoid backbone biosynthesis: 32, 23
- Bacterial digestion: 31, 5
- N-Glycan biosynthesis: 30, 30
- cysteine and methionine metabolism: 29, 39
- folate biosynthesis: 28, 14
- Primary bile acid biosynthesis: 28, 34
- arginine and proline metabolism: 27, 26
- Core modifications of N-Glycans: 25, 5
- Glycerophospholipid metabolism: 25, 38
- Pyrimidine metabolism: 25, 24
- Peroxisomal fatty acid beta oxidation: 25, 13
- Tryptophan metabolism: 24, 21
- Fatty acid metabolism: 24, 18
- gly,ser,thr metabolism: 23, 13
- pentose phosphate pathway: 23, 10
- NAD Metabolism: 23, 40
- glutathione metabolism: 22, 36
- Miscellaneous: 21, 16
- sphingolipid metabolism: 20, 32
- ala,asp,glu metabolism: 20, 19
- Purine metabolism: 20, 29
- Glycine, serine and threonine metabolism: 20, 20
- Phosphatidylinositol phosphate metabolism: 19, 14
- Starch and Sucrose Metabolism: 19, 9
- glycolysis and gluconeogenesis: 18, 17
- Biomass assembly: 18, 32
- Ether lipid metabolism: 18, 19
- Glycerolipid metabolism: 18, 36
- Sphingolipid metabolism: 18, 37
- Mitochondrial fatty acid beta oxidation: 18, 20
- ubiquinone-9 biosynthesis: 17, 10
- acyl-CoA conversion: 16, 0
- Arachidonic acid metabolism: 16, 23
- purine and pyrimidine metabolism: 15, 4
- lysine degradation: 15, 33
- Inositol phosphate metabolism: 15, 17
- Alanine, aspartate and glutamate metabolism: 15, 26
- Biosynthesis of unsaturated fatty acids: 15, 26
- TCA cycle: 14, 23
- Arginine and proline metabolism: 14, 16
- Vitamin B6 metabolism: 13, 3
- Nucleotide interconversion: 13, 10
- sitosterol metabolsim: 13, 1
- tyrosinen metabolism: 13, 25
- selenocysteine metabolism: 12, 24
- Cysteine and methionine metabolism: 12, 22
- Starch and sucrose metabolism: 12, 13
- beta-alanine biosynthesis II: 11, 27
- Ubiquinone and other terpenoid-quinone biosynthesis: 11, 6
- Nicotinate and nicotinamide metabolism: 11, 20
- amino sugar and nucleotide sugar metabolism, fructose and mannose metabolism: 10, 8
- lysine Metabolism: 10, 3
- molybdenum cofactor biosynthesis: 10, 6
- retinol biosynthesis: 10, 10
- Aminosugar Metabolism: 10, 8
- pyrimidine metabolism, purine and pyrimidine metabolism: 10, 7
- Iron metabolism: 10, 4
- Protein modification by hydroxylation: 10, 4
- Retinol metabolism: 10, 83
- Histone modification: 10, 34
- Propanoate metabolism: 10, 12
- Tyrosine metabolism: 10, 15
- galactose degradation: 9, 7
- Fructose and mannose metabolism: 9, 13
- tryptophan metabolism: 9, 13
- glycerolipid metabolism: 9, 3
- removal of superoxide radicals: 9, 10
- Sulfur metabolism: 9, 13
- Selenocompound metabolism: 9, 11
- One carbon pool by folate: 9, 7
- Fatty acid elongation: 9, 6
- Valine, leucine and isoleucine degradation: 9, 18
- Transport,extracellular: 8, 0
- histidine metabolism: 8, 7
- miscellaneous: 8, 12
- Galactose metabolism: 8, 6
- Collagen biosynthesis: 8, 19
- Oxidative phosphorylation: 8, 98
- phospholipases: 7, 18
- oxidization of an electron acceptor: 7, 18
- sucrose degradation: 7, 5
- purine and pyrimidine metabolism, pyrimidine metabolism: 7, 3
- purine metabolism, purine and pyrimidine metabolism: 7, 5
- Vitamin B12 metabolism: 7, 5
- Cyanoamino acid metabolism: 7, 10
- Riboflavin metabolism: 7, 6
- Folate biosynthesis: 7, 3
- Taurine and hypotaurine metabolism: 7, 8
- Pyruvate metabolism: 7, 5
- gamma-glutamyl cycle: 6, 2
- phenylalanine degradation: 6, 8
- glycoaminoglycan-protein linkage region biosynthesis: 6, 10
- N-methyltransferases: 6, 10
- purine and pyrimidine metabolism, purine metabolism: 6, 3
- chitin degradation: 6, 2
- N-Glycan Degradation: 6, 3
- fructose and mannose metabolism: 6, 5
- amino sugar and nucleotide sugar metabolism, galactose degradation, Galactose metabolism: 6, 3
- Amino sugar and nucleotide sugar metabolism: 6, 45
- chondroitin and dermatan biosynthesis: 5, 2
- thymine degradation: 5, 5
- O-glycan synthesis: 5, 8
- coenzyme A biosynthesis: 5, 6
- methylglyoxal degradation I: 5, 1
- purine metabolism, 5-aminoimidazole ribonucleotide biosynthesis: 5, 3
- amino sugar and nucleotide sugar metabolism: 5, 2
- purine metabolism, inosine-5'-phosphate biosynthesis II: 5, 3
- glycerol degradation: 5, 7
- Glyoxylate and dicarboxylate metabolism: 5, 5
- Glutathione metabolism: 5, 7
- Histidine metabolism: 5, 4
- Glycolysis / Gluconeogenesis: 5, 3
- Pentose and glucuronate interconversions: 5, 3
- lipoic acid metabolism: 4, 2
- Pentose and Glucuronate Interconversions: 4, 2
- sulfate activation for sulfonation: 4, 3
- branched-chain alpha-keto acid dehydrogenase complex (for 4-methyl-2-oxopentanoate)): 4, 3
- acyl-CoA hydrolysis: 4, 5
- branched-chain alpha-keto acid dehydrogenase complex (for 2-keto-3-methylvalerate): 4, 3
- omega-hydroxylation of caprate and laurate: 4, 3
- tryptophan metabolism, fatty acid degradation: 4, 11
- triphosphate pathway: 4, 2
- fatty acid biosynthesis initiation: 4, 3
- phenylalanine degradation, tyrosinen metabolism: 4, 5
- L-ascorbate biosynthesis: 4, 71
- branched-chain alpha-keto acid dehydrogenase complex (for 2-oxoisovalerate): 4, 3
- TCA cycle, gly,ser,thr metabolism, glyoxylate cycle: 4, 2
- Transport Mitochondrial: 4, 7
- aerobic respiration: 4, 55
- Pantothenate and CoA biosynthesis: 4, 4
- N-Glycan Biosynthesis: 4, 2
- Porphyrin and chlorophyll metabolism: 4, 74
- Phenylalanine metabolism: 4, 7
- Carnitine biosynthesis: 4, 24
- Protein modification: 4, 3
- Citrate cycle (TCA cycle): 4, 8
- Lysine degradation: 4, 2
- Needed Glycerolipid metabolsim: 3, 9
- Chondroitin sulfate degradation: 3, 1
- sorbitol degradation I: 3, 2
- beta-alanine betaine biosynthesis: 3, 1
- acetyl-CoA conversions: 3, 2
- Nucleotide interconversion, purine metabolism: 3, 7
- flavin biosynthesis (mammalian): 3, 21
- epoxysqualene biosynthesis: 3, 0
- lysine degradation, tryptophan metabolism, fatty acid degradation: 3, 1
- inositol phosphate metabolism, phospholipases: 3, 5
- Molybdenum Cofactor Biosynthesis: 3, 8
- Glycosylphosphatidylinositol(GPI)-anchor biosynthesis: 3, 5
- Arginine and Proline metabolism: 3, 1
- beta-Alanine metabolism: 3, 1
- Methane metabolism: 3, 11
- Degradation of alkylacylglycerolipids: 3, 5
- Pentose phosphate pathway (indirect): 3, 5
- Butanoate metabolism (indirect): 3, 3
- Monomethyl branched chain fatty acid synthesis: 3, 6
- ala,asp,glu metabolism, tyrosine biosynthesis: 2, 3
- gly,ser,thr metabolism, folate biosynthesis: 2, 1
- protein-amino acid pathway: 2, 1
- PRPP biosynthesis: 2, 1
- lysine Metabolism, lysine degradation: 2, 0
- Arahidonic acid metabolism: 2, 2
- tryptophan metabolism, lysine Metabolism: 2, 4
- arginine and proline metabolism, ala,asp,glu metabolism: 2, 1
- glyoxylate cycle: 2, 1
- TCA cycle, ala,asp,glu metabolism, glyoxylate cycle, glycolysis and gluconeogenesis: 2, 2
- gly,ser,thr metabolism, ala,asp,glu metabolism: 2, 2
- thioredoxin pathway: 2, 3
- amino sugar and nucleotide sugar metabolism, glycolysis and gluconeogenesis, fructose and mannose metabolism: 2, 1
- Fatty acid Elongation: 2, 4
- branched-chain alpha-keto acid dehydrogenase complex (for 2-keto-3-methylvalerate), branched-chain alpha-keto acid 
                        dehydrogenase complex (for 4-methyl-2-oxopentanoate)), branched-chain alpha-keto acid dehydrogenase complex (for 2-oxoisovalerate): 2, 1
- pyrimidine metabolism, purine metabolism: 2, 2
- sulfite oxidation: 2, 1
- trehalose degradation: 2, 5
- glycerolipid metabolism, glycerol degradation: 2, 1
- val,leu,ile degradation, Terpenoid backbone biosynthesis: 2, 1
- acyl carrier protein metabolism: 2, 2
- acetoacetate degradation (to acetyl CoA): 2, 1
- amino sugar and nucleotide sugar metabolism, glycolysis and gluconeogenesis: 2, 2
- pyrimidine metabolism, purine metabolism, PRPP biosynthesis: 2, 2
- fatty acid biosynthesis, fatty acid degradation: 2, 11
- N-acetylglucosamine degradation II: 2, 1
- ala,asp,glu metabolism, gly,ser,thr metabolism: 2, 5
- N-acetylglucosamine degradation II, N-acetylglucosamine degradation I: 2, 2
- octopamine biosynthesis: 2, 5
- lysine degradation, fatty acid degradation, val,leu,ile degradation, acetoacetate degradation (to acetyl CoA), Terpenoid 
                        backbone biosynthesis: 2, 3
- folate biosynthesis, cysteine and methionine metabolism: 2, 2
- amino sugar and nucleotide sugar metabolism, glycolysis and gluconeogenesis, trehalose degradation: 2, 3
- Alanine and aspartate metabolism: 2, 1
- required reactions: 2, 0
- TCA cycle, glyoxylate cycle: 2, 1
- gly,ser,thr metabolism, glyoxylate cycle: 2, 1
- superpathway of glycolysis,pyruvate dehydrogenase,TCA,and glyoxylate bypass, oxidative ethanol degradation: 2, 5
- mitochondrial L-carnitine shuttle pathway: 2, 2
- Thiamine metabolism: 2, 1
- Iron-sulfur cluster biosynthesis: 2, 7
- Metal detoxification: 2, 2
- Streptomycin biosynthesis: 2, 3
- Phenylalanine metabolism (indirect): 2, 2
- Ascorbate and aldarate metabolism: 2, 3
- Pentose phosphate pathway: 2, 2
- Steroid hormone biosynthesis: 2, 72
- Selenocompound metabolism (indirect): 2, 1
- Fatty acid biosynthesis: 2, 1
- Artificial conversions: 2, 1
- Ascaroside biosynthesis: 2, 2
- molybdenum cofactor biosynthesis, ala,asp,glu metabolism: 1, 1
- amino sugar and nucleotide sugar metabolism, Starch and Sucrose Metabolism, L-ascorbate biosynthesis: 1, 1
- Galactose 
                        metabolism: 1, 1
- superpathway of glycolysis,pyruvate dehydrogenase,TCA,and glyoxylate bypass, acetyl-CoA conversions, oxidative ethanol 
                        degradation: 1, 1
- vitamin B12: 1, 1
- folate biosynthesis, gly,ser,thr metabolism: 1, 4
- gamma-glutamyl cycle, glutathione metabolism: 1, 3
- ATP biosynthesis: 1, 1
- amino sugar and nucleotide sugar metabolism, galactose degradation, glycolysis and gluconeogenesis, Starch and Sucrose 
                        Metabolism: 1, 2
- glycerolipid metabolism, glycerophospholipid metabolism: 1, 2
- arsenate detoxification (glutaredoxin): 1, 0
- folate biosynthesis, ala,asp,glu metabolism: 1, 1
- selenocysteine metabolism, cysteine and methionine metabolism: 1, 1
- superpathway of glycolysis,pyruvate dehydrogenase,TCA,and glyoxylate bypass: 1, 5
- Kreatan sulfate degradation: 1, 1
- pyruvate fermentation to lactate: 1, 1
- cobinamide metabolism: 1, 1
- flavoprotein pathway: 1, 1
- ferrocytochrome pathway: 1, 0
- Thiamin metabolism: 1, 1
- glycolysis and gluconeogenesis, sucrose degradation: 1, 1
- superpathway of glycolysis,pyruvate dehydrogenase,TCA,and glyoxylate bypass, oxidative ethanol degradation, ethanol 
                        degradation: 1, 6
- N-methyltransferases, glycerophospholipid metabolism: 1, 1
- pyrimidine metabolism, purine metabolism, ethanol degradation: 1, 0
- Terpenoid backbone biosynthesis, ubiquinone-9 biosynthesis: 1, 1
- Heparan sulfate degradation: 1, 1
- fatty acid activation: 1, 0
- N-glycan biosynthesis, Core modifications of N-Glycans: 1, 1
- Pentose and Glucuronate Interconversions, L-ascorbate biosynthesis: 1, 0
- amino sugar and nucleotide sugar metabolism, L-ascorbate biosynthesis: 1, 2
- Galactose metabolism, Starch and Sucrose 
                        Metabolism: 1, 2
- Oxidative Phosphorylation: 1, 13
- Transport, mitochondrial: 1, 1
- uridine-5'-phosphate biosynthesis: 1, 1
- glycerol degradation I: 1, 3
- glycerol-3-phosphate shuttle, glycerol degradation IV: 1, 3
- Fatty acid oxidation: 1, 2
- Transport Mitochondrion: 1, 0
- Lysine Metabolism: 1, 1
- Transport,: 1, 8
- Reactions with no subsystem: 1, 1
- Transport, extracellular: 1, 1
- Biomass: 1, 0
- Melanin biosynthesis: 1, 1
- Demand reactions: 1, 1
- Glycerolipid metabolism (indirect): 1, 20
- Fatty acid metabolism (indirect): 1, 1
- Isoquinoline alkaloid biosynthesis: 1, 6
- Tyrosine metabolism (indirect): 1, 1
- Maintenance: 1, 1
- Nitrogen metabolism: 1, 1
- Pyrimidine metabolism (indirect): 1, 1
- Butanoate metabolism: 1, 1
- Reactive oxygen species degradation: 1, 2
- Glycolysis / Gluconeogenesis (indirect): 1, 1

Biomass reaction R_Biomass2: 0.2 Thiamine diphosphate [cytosol] + 0.20001 Serotonin [cytosol] + 0.042 Acetoacetate [cytosol] + 0.20001 Choline [cytosol] + 0.042 man5 [cytosol] + 0.042 octopamine [cytosol] + 0.042 4-hydroxy-L-proline [cytosol] + 0.20001 UDP-N-acetyl-D-glucosamine [cytosol] + 0.20001 Dopamine [cytosol] + 0.20001 ubiquinol-9 [mitochondrion] + 0.2 S-Adenosyl-L-methionine [cytosol] + 0.062 L-lysine [cytosol] + 0.062 L-valine [cytosol] + 0.06 L-isoleucine [cytosol] + 0.085 L-leucine [cytosol] + 0.048 L-asparagine [cytosol] + 0.052 L-arginine [cytosol] + 0.046 phenylalanine [cytosol] + 0.053 Glycine [cytosol] + 0.059 L-threonine [cytosol] + 0.02 L-cysteine [cytosol] + 0.042 L-glutamine [cytosol] + 0.066 L-glutamate [cytosol] + 0.053 L-aspartate [cytosol] + 0.081 L-serine [cytosol] + 0.026 L-methionine [cytosol] + 0.023 L-histidine [cytosol] + 0.01 L-tryptophan [cytosol] + 0.049 L-proline [cytosol] + 0.031 L-tyrosine [cytosol] + 0.064 L-alanine [cytosol] + 0.0204 dAMP [cytosol] + 59.984 ATP [mitochondrion] + 0.0113 GMP [cytosol] + 0.0203 AMP [cytosol] + 0.0113 dGMP [cytosol] + 0.0204 UMP [cytosol] + 0.0113 dCMP [cytosol] + 0.0113 CMP [cytosol] + 0.0204 dTMP [cytosol] + 0.042 Sphinganine 1-phosphate [cytosol] + 0.20001 Spermidine [cytosol] + 2 Coenzyme A [cytosol] + 0.042 molybdopterin [cytosol] + 0.2 5,6,7,8-Tetrahydrofolate [cytosol] + 0.2 5,10-Methylenetetrahydrofolate [cytosol] + 0.2 5-Methyltetrahydrofolate [cytosol] + 0.042 Flavin adenine dinucleotide oxidized [cytosol] + 0.2 Nicotinamide adenine dinucleotide - reduced [cytosol] + 0.2 Nicotinamide adenine dinucleotide phosphate - reduced [cytosol] + 0.2 Nicotinamide adenine dinucleotide phosphate [cytosol] + 0.2 Nicotinamide adenine dinucleotide [cytosol] + 0.20001 L-Carnitine [cytosol] + 0.20001 butyrate [cytosol] + 0.20001 Hexadecanoate (n-C16:0) [cytosol] + 0.20001 cerotate [cytosol] + 0.2 Malonyl-CoA [cytosol] + 0.2 Succinyl-CoA [cytosol] + 0.042 Reduced glutathione [cytosol] + 0.2 biotin [cytosol] + 0.2 Pyridoxal 5-phosphate [cytosol] + 0.20001 Adenosylcobalamin [cytosol] + 0.04 Protoheme [cytosol] + 0.042 glycogen [cytosol] + 0.20001 Phosphatidylcholine [cytosol] + 0.20001 Cardiolipin [cytosol] + 0.042 Phosphatidylinositol [cytosol] => 59.81 Phosphate [mitochondrion] + 59.81 H+ [mitochondrion] + 59.81 ADP [mitochondrion]

Biomass reaction Assembly of minor components of biomass: Iron-sulfur cluster protein [mitochondrion] + Ferrocytochrome C [mitochondrion] + Hemeprotein [cytosol] + 4 Peptide [cytosol] + Protein C-terminal S-farnesyl-L-cysteine [cytosol] + Protein C-terminal S-farnesyl-L-cysteine methyl ester [cytosol] + S-Farnesyl protein [cytosol] + Protein C-terminal S-geranylgeranyl-L-cysteine [cytosol] + Protein C-terminal S-geranylgeranyl-L-cysteine methyl ester [cytosol] + S-geranylgeranyl protein [cytosol] => apo iron-sulfur cluster protein [mitochondrion] + Apo cytochrome C [mitochondrion] + Apohemeprotein [cytosol] + Minor components of biomass [cytosol] + 6 Protein-cysteine [cytosol]